Pathway: Biosynthesis of secondary metabolites - Vibrio coralliilyticus OCN014 (part 2 of 2)
KEGG pathway vct01110
Organism: Vibrio coralliilyticus OCN014 (Prokaryotes > Bacteria > other Gammaproteobacteria > Vibrio)
Genes are placed on KEGG's reference pathway by orthology. The organism may not use every step.
Only part of this genome's gene assignments is listed here.

## Further reactions
- trans,trans-Farnesyl diphosphate <=> all-trans-Octaprenyl diphosphate. trans,trans-Farnesyl diphosphate + 5 Isopentenyl diphosphate <=> all-trans-Octaprenyl diphosphate + 5 Diphosphate (R09248, EC 2.5.1.90). Catalysed by octaprenyl-diphosphate synthase: JV59_01155.
- Acyl-carrier protein + Malonyl-CoA <=> Malonyl-[acyl-carrier protein]. Malonyl-CoA + Acyl-carrier protein <=> CoA + Malonyl-[acyl-carrier protein] (R01626, EC 2.3.1.39). Catalysed by [acyl-carrier-protein] S-malonyltransferase: JV59_34500.
- Acetyl-CoA <=> Malonyl-CoA. ATP + Acetyl-CoA + HCO3- <=> ADP + Orthophosphate + Malonyl-CoA (R00742, EC 6.4.1.2). Catalysed by acetyl-CoA carboxylase, biotin carboxylase subunit: JV59_38180; acetyl-CoA carboxylase carboxyl transferase subunit alpha: JV59_26920; acetyl-CoA carboxylase carboxyl transferase subunit beta: JV59_30085, JV59_35075; acetyl-CoA carboxylase biotin carboxyl carrier protein: JV59_38175.
- Acetate <=> Acetyl-CoA. ATP + Acetate + CoA <=> AMP + Diphosphate + Acetyl-CoA (R00235, EC 6.2.1.1). Catalysed by acetyl-CoA synthetase: JV59_13905.
- Propanoyl-CoA + Acetyl-CoA <=> 2-Methylacetoacetyl-CoA. Propanoyl-CoA + Acetyl-CoA <=> CoA + 2-Methylacetoacetyl-CoA (R00927, EC 2.3.1.16). Catalysed by acetyl-CoA acyltransferase: JV59_34870, fadA.
- Acetaldehyde <=> Acetate. Acetaldehyde + NADP+ + H2O <=> Acetate + NADPH + H+ (R00711, EC 1.2.1.-). Catalysed by aldehyde dehydrogenase: JV59_20280.
- Malonyl-CoA <=> Dodecanoyl-[acyl-carrier protein]. Malonyl-CoA + Acetyl-CoA <=> Dodecanoyl-[acyl-carrier protein] (R11671). Catalysed by 3-oxoacyl-[acyl-carrier protein] reductase: JV59_18105, fabG (JV59_18455), JV59_25830, fabG (JV59_34495); [acyl-carrier-protein] S-malonyltransferase: JV59_34500.
- L-Aspartate <=> Oxaloacetate. L-Aspartate + 2-Oxoglutarate <=> Oxaloacetate + L-Glutamate (R00355, EC 2.6.1.1). Catalysed by aspartate aminotransferase: JV59_19520.
- Oxaloacetate <=> Phosphoenolpyruvate. ATP + Oxaloacetate <=> ADP + Phosphoenolpyruvate + CO2 (R00341, EC 4.1.1.49). Catalysed by phosphoenolpyruvate carboxykinase (ATP): JV59_38925.
- Pyruvate <=> Phosphoenolpyruvate. ATP + Pyruvate + H2O <=> AMP + Phosphoenolpyruvate + Orthophosphate (R00199, EC 2.7.9.2). Catalysed by pyruvate, water dikinase: JV59_16315.
- Pyruvate <=> Phosphoenolpyruvate. ATP + Pyruvate <=> ADP + Phosphoenolpyruvate (R00200, EC 2.7.1.40). Catalysed by pyruvate kinase: JV59_01110, JV59_34425.
- Pyruvate <=> Acetyl-CoA. Pyruvate + CoA + NAD+ <=> Acetyl-CoA + CO2 + NADH + H+ (R00209, EC 1.2.1.104). Catalysed by pyruvate dehydrogenase E1 component: aceE (JV59_01475); dihydrolipoyl dehydrogenase: JV59_00040, JV59_01485; pyruvate dehydrogenase E2 component (dihydrolipoyllysine-residue acetyltransferase): aceF (JV59_01480).
- 4-Coumarate <=> 4-Hydroxystyrene. 4-Coumarate <=> 4-Hydroxystyrene + CO2 (R02952, EC 4.1.1.102). Catalysed by flavin prenyltransferase: JV59_26240.
- L-Tyrosine <=> 3-(4-Hydroxyphenyl)pyruvate. L-Tyrosine + 2-Oxoglutarate <=> 3-(4-Hydroxyphenyl)pyruvate + L-Glutamate (R00734, EC 2.6.1.1, 2.6.1.57, 2.6.1.9). Catalysed by aspartate aminotransferase: JV59_19520; histidinol-phosphate aminotransferase: JV59_28930; aromatic-amino-acid transaminase: JV59_33105.
- Dimethylallyl diphosphate <=> 1-Hydroxy-2-methyl-2-butenyl 4-diphosphate. Dimethylallyl diphosphate + 2 Oxidized ferredoxin + H2O <=> 1-Hydroxy-2-methyl-2-butenyl 4-diphosphate + 2 Reduced ferredoxin + 2 H+ (R08210, EC 1.17.7.4). Catalysed by 4-hydroxy-3-methylbut-2-en-1-yl diphosphate reductase: ispH.
- 2,3-Dihydroxybenzoate <=> Enterochelin. 6 ATP + 3 2,3-Dihydroxybenzoate + 3 L-Serine <=> Enterochelin + 6 AMP + 6 Diphosphate (R07644, EC 6.3.2.14). Catalysed by enterobactin synthetase component D / holo-[acyl-carrier protein] synthase: JV59_16890, JV59_30585.
- Isochorismate <=> Salicylate. Isochorismate <=> Salicylate + Pyruvate (R06602, EC 4.2.99.21). Catalysed by salicylate synthetase: JV59_22220.
- (S)-2-Acetolactate <=> (R)-Acetoin. (S)-2-Acetolactate <=> (R)-Acetoin + CO2 (R02948, EC 4.1.1.5). Catalysed by acetolactate decarboxylase: JV59_25845.
- L-Valine <=> 3-Methyl-2-oxobutanoic acid. L-Valine + Pyruvate <=> 3-Methyl-2-oxobutanoic acid + L-Alanine (R01215, EC 2.6.1.66). Catalysed by valine--pyruvate aminotransferase: avtA (JV59_39215); alanine-synthesizing transaminase: JV59_34350.
- L-Histidine <=> Histamine. L-Histidine <=> Histamine + CO2 (R01167, EC 4.1.1.22). Catalysed by histidine decarboxylase: JV59_16180.
- 2-Oxoglutarate <=> Succinyl-CoA. 2-Oxoglutarate + CoA + NAD+ <=> Succinyl-CoA + CO2 + NADH + H+ (R08549, EC 1.2.1.105). Catalysed by 2-oxoglutarate dehydrogenase E1 component: JV59_35495; dihydrolipoyl dehydrogenase: JV59_00040, JV59_01485; 2-oxoglutarate dehydrogenase E2 component (dihydrolipoamide succinyltransferase): JV59_35490.
- L-Glutamate <=> 2-Oxoglutarate. 2 L-Glutamate + NADP+ <=> L-Glutamine + 2-Oxoglutarate + NADPH + H+ (R00114, EC 1.4.1.13). Catalysed by glutamate synthase (NADPH) large chain: gltB (JV59_01865), JV59_01875.
- L-Glutamate <=> N-Acetyl-L-glutamate. Acetyl-CoA + L-Glutamate <=> CoA + N-Acetyl-L-glutamate (R00259, EC 2.3.1.1). Catalysed by argininosuccinate lyase / amino-acid N-acetyltransferase: JV59_00025; amino-acid N-acetyltransferase: JV59_35975; N-acetylglutamate synthase: JV59_21950.
- N-Acetyl-L-glutamate <=> N-Acetyl-L-glutamate 5-phosphate. ATP + N-Acetyl-L-glutamate <=> ADP + N-Acetyl-L-glutamate 5-phosphate (R02649, EC 2.7.2.8). Catalysed by acetylglutamate kinase: JV59_00015.
- L-Glutamate + L-Aspartate 4-semialdehyde <=> 2-Oxoglutarate + L-2,4-Diaminobutanoate (R06977, EC 2.6.1.76). Catalysed by diaminobutyrate-2-oxoglutarate transaminase: JV59_25035, JV59_30250.
- Uroporphyrinogen I <=> Coproporphyrinogen I. Uroporphyrinogen I <=> Coproporphyrinogen I + 4 CO2 (R04972, EC 4.1.1.37). Catalysed by uroporphyrinogen decarboxylase: hemE.
- Heme <=> Heme O. Heme + H2O + trans,trans-Farnesyl diphosphate <=> Heme O + Diphosphate (R07411, EC 2.5.1.141). Catalysed by heme o synthase: JV59_22740.
- 3-Phospho-D-glycerate <=> 3-Phospho-D-glyceroyl phosphate. ATP + 3-Phospho-D-glycerate <=> ADP + 3-Phospho-D-glyceroyl phosphate (R01512, EC 2.7.2.3). Catalysed by phosphoglycerate kinase: JV59_01065.
- Glycine <=> Hydrogen cyanide. Glycine + 2 Acceptor <=> Hydrogen cyanide + CO2 + 2 Reduced acceptor (R05704, EC 1.4.99.5). Catalysed by hydrogen cyanide synthase HcnA: JV59_21350; hydrogen cyanide synthase HcnB: JV59_21345.
- L-Serine <=> O-Phospho-L-serine. O-Phospho-L-serine + H2O <=> L-Serine + Orthophosphate (R00582, EC 3.1.3.3). Catalysed by phosphoserine phosphatase: JV59_02195.
- O-Phospho-L-serine <=> 3-Phosphonooxypyruvate. O-Phospho-L-serine + 2-Oxoglutarate <=> 3-Phosphonooxypyruvate + L-Glutamate (R04173, EC 2.6.1.52). Catalysed by phosphoserine aminotransferase: JV59_33600.
- L-Cystathionine <=> L-Homocysteine. L-Cystathionine + H2O <=> L-Homocysteine + Ammonia + Pyruvate (R01286, EC 4.4.1.13). Catalysed by cysteine-S-conjugate beta-lyase: JV59_29060; cysteine-S-conjugate beta-lyase: JV59_23230.
- L-Homocysteine <=> L-Methionine. 5-Methyltetrahydrofolate + L-Homocysteine <=> Tetrahydrofolate + L-Methionine (R00946, EC 2.1.1.13). Catalysed by 5-methyltetrahydrofolate--homocysteine methyltransferase: JV59_13275.
- 2-Oxo-5-methylthiopentanoic acid <=> Homomethionine. 2-Oxo-5-methylthiopentanoic acid + L-Amino acid <=> Homomethionine + 2-Oxo acid (R08622, EC 2.6.1.-). Catalysed by branched-chain amino acid aminotransferase: JV59_39160.
- L-Homocysteine <=> L-Methionine. 5-Methyltetrahydropteroyltri-L-glutamate + L-Homocysteine <=> Tetrahydropteroyltri-L-glutamate + L-Methionine (R04405, EC 2.1.1.14). Catalysed by 5-methyltetrahydropteroyltriglutamate--homocysteine methyltransferase: JV59_32770, JV59_33565.
- 2-Phospho-D-glycerate <=> Phosphoenolpyruvate. 2-Phospho-D-glycerate <=> Phosphoenolpyruvate + H2O (R00658, EC 4.2.1.11). Catalysed by enolase 1/2/3: eno (JV59_36895).
- 2-Phospho-D-glycerate <=> 3-Phospho-D-glycerate (R01518, EC 5.4.2.12). Catalysed by 2,3-bisphosphoglycerate-independent phosphoglycerate mutase: JV59_00290.
- Ammonia <=> Carbamoyl phosphate. ATP + Ammonia + HCO3- <=> ADP + Carbamoyl phosphate + H2O (R00150, EC 2.7.2.2). Catalysed by carbamate kinase: JV59_38100.
- Ammonia <=> L-Glutamine. L-Glutamine + H2O <=> L-Glutamate + Ammonia (R00256, EC 3.5.1.2, 6.3.5.5). Catalysed by glutaminase: JV59_00845; carbamoyl-phosphate synthase small subunit: JV59_02100.
- ATP + Glycerol <=> ADP + sn-Glycerol 3-phosphate (R00847, EC 2.7.1.30). Catalysed by glycerol kinase: glpK (JV59_19465).
- CDP-diacylglycerol <=> Phosphatidylserine. CDP-diacylglycerol + L-Serine <=> CMP + Phosphatidylserine (R01800, EC 2.7.8.8). Catalysed by CDP-diacylglycerol---serine O-phosphatidyltransferase: pssA (JV59_38460).
- 1,2-Diacyl-sn-glycerol <=> Phosphatidate. ATP + 1,2-Diacyl-sn-glycerol <=> ADP + Phosphatidate (R02240, EC 2.7.1.107). Catalysed by diacylglycerol kinase (ATP): JV59_40165.
- ADP <=> ATP. ATP + NDP <=> ADP + Nucleoside triphosphate (R00331, EC 2.7.4.6). Catalysed by nucleoside-diphosphate kinase: JV59_36410.
- N-Acetyl-L-glutamate 5-semialdehyde <=> N-Acetyl-L-glutamate 5-phosphate. N-Acetyl-L-glutamate 5-semialdehyde + Orthophosphate + NADP+ <=> N-Acetyl-L-glutamate 5-phosphate + NADPH + H+ (R03443, EC 1.2.1.38). Catalysed by N-acetyl-gamma-glutamyl-phosphate reductase: JV59_00010.
- sn-Glycerol 3-phosphate <=> Glycerone phosphate. sn-Glycerol 3-phosphate + NAD+ <=> Glycerone phosphate + NADH + H+ (R00842, EC 1.1.1.94). Catalysed by glycerol-3-phosphate dehydrogenase (NAD(P)+): JV59_38260.
- sn-Glycerol 3-phosphate <=> Glycerone phosphate. sn-Glycerol 3-phosphate + NADP+ <=> Glycerone phosphate + NADPH + H+ (R00844, EC 1.1.1.94). Catalysed by glycerol-3-phosphate dehydrogenase (NAD(P)+): JV59_38260.
- sn-Glycerol 3-phosphate <=> Glycerone phosphate. sn-Glycerol 3-phosphate + FAD <=> Glycerone phosphate + FADH2 (R00848, EC 1.1.5.3). Catalysed by glycerol-3-phosphate dehydrogenase subunit C: glpC (JV59_19485).
- 2-Polyprenyl-6-methoxyphenol <=> 2-Polyprenyl-6-methoxy-1,4-benzoquinone. 2-Polyprenyl-6-methoxyphenol + Oxygen <=> 2-Polyprenyl-6-methoxy-1,4-benzoquinone + H2O (R08773, EC 1.14.13.-). Catalysed by 2-octaprenyl-6-methoxyphenol hydroxylase: JV59_37015.
- 2-Polyprenyl-6-methoxy-1,4-benzoquinone <=> 2-Polyprenyl-3-methyl-6-methoxy-1,4-benzoquinone. 2-Polyprenyl-6-methoxy-1,4-benzoquinone + S-Adenosyl-L-methionine <=> 2-Polyprenyl-3-methyl-6-methoxy-1,4-benzoquinone + S-Adenosyl-L-homocysteine (R08774). Catalysed by demethylmenaquinone methyltransferase / 2-methoxy-6-polyprenyl-1,4-benzoquinol methylase: ubiE.
- 2-Polyprenyl-3-methyl-6-methoxy-1,4-benzoquinone <=> 2-Polyprenyl-3-methyl-5-hydroxy-6-methoxy-1,4-benzoquinone. 2-Polyprenyl-3-methyl-6-methoxy-1,4-benzoquinone + Reduced acceptor + Oxygen <=> 2-Polyprenyl-3-methyl-5-hydroxy-6-methoxy-1,4-benzoquinone + Acceptor + H2O (R08775, EC 1.14.13.-). Catalysed by 3-demethoxyubiquinol 3-hydroxylase: ubiF.
- D-Fructose 6-phosphate <=> D-Fructose 1,6-bisphosphate. ATP + D-Fructose 6-phosphate <=> ADP + D-Fructose 1,6-bisphosphate (R00756, EC 2.7.1.11). Catalysed by 6-phosphofructokinase 1: JV59_00150.
- D-Fructose 1,6-bisphosphate <=> Glycerone phosphate + D-Glyceraldehyde 3-phosphate (R01068, EC 4.1.2.13). Catalysed by fructose-bisphosphate aldolase, class II: JV59_01070, JV59_29615.
- D-Glyceraldehyde 3-phosphate <=> Glycerone phosphate (R01015, EC 5.3.1.1). Catalysed by triosephosphate isomerase (TIM): JV59_00190.
- D-Glyceraldehyde 3-phosphate <=> 3-Phospho-D-glyceroyl phosphate. D-Glyceraldehyde 3-phosphate + Orthophosphate + NAD+ <=> 3-Phospho-D-glyceroyl phosphate + NADH + H+ (R01061, EC 1.2.1.12). Catalysed by glyceraldehyde 3-phosphate dehydrogenase (phosphorylating): JV59_17460, JV59_28270.
- D-Ribose 5-phosphate <=> D-Ribulose 5-phosphate (R01056, EC 5.3.1.6). Catalysed by ribose 5-phosphate isomerase A: JV59_37035.
- D-Fructose 6-phosphate <=> D-Fructose 1,6-bisphosphate. D-Fructose 1,6-bisphosphate + H2O <=> D-Fructose 6-phosphate + Orthophosphate (R00762, EC 3.1.3.11). Catalysed by fructose-1,6-bisphosphatase II: JV59_38400; fructose-1,6-bisphosphatase I: JV59_26230.
- 2-Oxoadipate <=> Glutaryl-CoA. 2-Oxoadipate + CoA + NAD+ <=> Glutaryl-CoA + CO2 + NADH + H+ (R01933, EC 1.2.1.-). Catalysed by dihydrolipoyl dehydrogenase: JV59_00040, JV59_01485; 2-oxoglutarate dehydrogenase E2 component (dihydrolipoamide succinyltransferase): JV59_35490.
- L-Arginine <=> L-Citrulline. L-Arginine + H2O <=> L-Citrulline + Ammonia (R00552, EC 3.5.3.6). Catalysed by arginine deiminase: JV59_37415, JV59_38095.
- Prephenate <=> 3-(4-Hydroxyphenyl)pyruvate. Prephenate + NAD+ <=> 3-(4-Hydroxyphenyl)pyruvate + CO2 + NADH + H+ (R01728, EC 1.3.1.12). Catalysed by chorismate mutase / prephenate dehydrogenase: tyrA.
- Isocitrate <=> Oxalosuccinate. Isocitrate + NADP+ <=> Oxalosuccinate + NADPH + H+ (R01899, EC 1.1.1.42). Catalysed by isocitrate dehydrogenase: JV59_28480.
- Oxalosuccinate <=> 2-Oxoglutarate. Oxalosuccinate <=> 2-Oxoglutarate + CO2 (R00268, EC 1.1.1.42). Catalysed by isocitrate dehydrogenase: JV59_28480.
- (S)-Malate <=> Fumarate. (S)-Malate <=> Fumarate + H2O (R01082, EC 4.2.1.2). Catalysed by fumarate hydratase, class I: JV59_33025; fumarate hydratase, class II: aspA (JV59_20695).
- D-Glucose 1-phosphate <=> alpha-D-Glucose 6-phosphate (R00959, EC 5.4.2.2). Catalysed by phosphoglucomutase: JV59_35535.
- alpha-D-Glucose 6-phosphate <=> beta-D-Glucose 6-phosphate (R02739, EC 5.1.3.15, 5.3.1.9). Catalysed by glucose-6-phosphate 1-epimerase: JV59_28265; glucose-6-phosphate isomerase: pgi (JV59_00500).
- beta-D-Glucose 6-phosphate <=> D-Glucono-1,5-lactone 6-phosphate. beta-D-Glucose 6-phosphate + NADP+ <=> D-Glucono-1,5-lactone 6-phosphate + NADPH + H+ (R02736, EC 1.1.1.363, 1.1.1.49). Catalysed by glucose-6-phosphate 1-dehydrogenase: JV59_20245.
- 6-Phospho-D-gluconate <=> D-Ribulose 5-phosphate. 6-Phospho-D-gluconate + NADP+ <=> D-Ribulose 5-phosphate + CO2 + NADPH + H+ (R01528, EC 1.1.1.44). Catalysed by 6-phosphogluconate dehydrogenase: JV59_17130, JV59_20255.
- 6-Phospho-D-gluconate <=> D-Ribulose 5-phosphate. 6-Phospho-D-gluconate + NAD+ <=> D-Ribulose 5-phosphate + CO2 + NADH + H+ (R10221, EC 1.1.1.343). Catalysed by 6-phosphogluconate dehydrogenase: JV59_17130, JV59_20255.
- beta-D-Glucose 6-phosphate <=> D-Glucono-1,5-lactone 6-phosphate. beta-D-Glucose 6-phosphate + NAD+ <=> D-Glucono-1,5-lactone 6-phosphate + NADH + H+ (R10907, EC 1.1.1.363). Catalysed by glucose-6-phosphate 1-dehydrogenase: JV59_20245.
- alpha-D-Glucose 6-phosphate <=> beta-D-Fructose 6-phosphate (R02740, EC 5.3.1.9). Catalysed by glucose-6-phosphate isomerase: pgi.
- alpha-D-Glucose 6-phosphate <=> D-Fructose 6-phosphate (R13199, EC 5.3.1.9). Catalysed by glucose-6-phosphate isomerase: pgi.
- D-Glucose 1-phosphate <=> D-Glucose 6-phosphate (R08639, EC 5.4.2.2). Catalysed by phosphoglucomutase: JV59_35535.
- D-Gluconic acid <=> 6-Phospho-D-gluconate. ATP + D-Gluconic acid <=> ADP + 6-Phospho-D-gluconate (R01737, EC 2.7.1.12). Catalysed by gluconokinase: JV59_17125.
- D-Glucose 6-phosphate <=> D-Fructose 6-phosphate (R00771, EC 5.3.1.9). Catalysed by glucose-6-phosphate isomerase: pgi.
- 1D-myo-Inositol 3-phosphate <=> myo-Inositol. 1D-myo-Inositol 3-phosphate + H2O <=> myo-Inositol + Orthophosphate (R01187, EC 3.1.3.25). Catalysed by myo-inositol-1(or 4)-monophosphatase: JV59_36465.
- myo-Inositol <=> 2,4,6/3,5-Pentahydroxycyclohexanone. myo-Inositol + NAD+ <=> 2,4,6/3,5-Pentahydroxycyclohexanone + NADH + H+ (R01183, EC 1.1.1.18). Catalysed by myo-inositol 2-dehydrogenase / D-chiro-inositol 1-dehydrogenase: JV59_29635.
- Starch <=> D-Glucose 1-phosphate. Starch + Orthophosphate <=> Amylose + D-Glucose 1-phosphate (R02111, EC 2.4.1.1). Catalysed by glycogen phosphorylase: JV59_22435.
- O-Succinyl-L-homoserine <=> Succinate + L-Cystathionine. O-Succinyl-L-homoserine + L-Cysteine <=> L-Cystathionine + Succinate (R03260, EC 2.5.1.48). Catalysed by cystathionine gamma-synthase: JV59_38380.
- Succinate <=> Succinyl-CoA. ATP + Succinate + CoA <=> ADP + Orthophosphate + Succinyl-CoA (R00405, EC 6.2.1.5). Catalysed by succinyl-CoA synthetase alpha subunit: JV59_35480; succinyl-CoA synthetase beta subunit: sucC (JV59_35485).
- Succinate <=> Fumarate. Quinone + Succinate <=> Hydroquinone + Fumarate (R02164, EC 1.3.5.1). Catalysed by succinate dehydrogenase flavoprotein subunit: sdhA (JV59_35505); succinate dehydrogenase iron-sulfur subunit: sdhB (JV59_35500); succinate dehydrogenase membrane anchor subunit: sdhD (JV59_35510); succinate dehydrogenase iron-sulfur subunit: JV59_38320; succinate dehydrogenase subunit D: JV59_38330.
- IMP <=> 1-(5'-Phosphoribosyl)-5-formamido-4-imidazolecarboxamide. IMP + H2O <=> 1-(5'-Phosphoribosyl)-5-formamido-4-imidazolecarboxamide (R01127, EC 3.5.4.10). Catalysed by phosphoribosylaminoimidazolecarboxamide formyltransferase / IMP cyclohydrolase: purH (JV59_38210).
- Xanthosine 5'-phosphate <=> Xanthosine. Xanthosine 5'-phosphate + H2O <=> Xanthosine + Orthophosphate (R02719, EC 3.1.3.5). Catalysed by 5'-nucleotidase: JV59_19230; 5'/3'-nucleotidase: JV59_01350; 5'-nucleotidase / UDP-sugar diphosphatase: ushA (JV59_27510).
- Xanthosine <=> Xanthine. Xanthosine + Orthophosphate <=> Xanthine + alpha-D-Ribose 1-phosphate (R02297, EC 2.4.2.1). Catalysed by purine-nucleoside phosphorylase: deoD (JV59_24180), deoD (JV59_26725); purine/pyrimidine-nucleoside phosphorylase: JV59_17070.
- L-Asparagine <=> L-Aspartate. L-Asparagine + H2O <=> L-Aspartate + Ammonia (R00485, EC 3.5.1.1). Catalysed by L-asparaginase: ansA (JV59_34600).
- Sulfate <=> Adenylyl sulfate. ATP + Sulfate <=> Diphosphate + Adenylyl sulfate (R00529, EC 2.7.7.4). Catalysed by sulfate adenylyltransferase subunit 1: JV59_37735; sulfate adenylyltransferase subunit 2: JV59_37740.
- L-Asparagine <=> L-Aspartate. ATP + L-Aspartate + L-Glutamine + H2O <=> AMP + Diphosphate + L-Asparagine + L-Glutamate (R00578, EC 6.3.5.4). Catalysed by asparagine synthase (glutamine-hydrolysing): asnB (JV59_35605).
- N-Acetylornithine <=> L-Ornithine. N-Acetylornithine + H2O <=> Acetate + L-Ornithine (R00669, EC 3.5.1.16). Catalysed by acetylornithine deacetylase: JV59_00005.
- Ethanol <=> Acetaldehyde. Ethanol + NAD+ <=> Acetaldehyde + NADH + H+ (R00754, EC 1.1.1.1). Catalysed by S-(hydroxymethyl)glutathione dehydrogenase / alcohol dehydrogenase: JV59_20375; acetaldehyde dehydrogenase / alcohol dehydrogenase: JV59_28170; alcohol dehydrogenase: JV59_17940.
- L-Leucine <=> 4-Methyl-2-oxopentanoate. L-Leucine + 2-Oxoglutarate <=> 4-Methyl-2-oxopentanoate + L-Glutamate (R01090, EC 2.6.1.42). Catalysed by branched-chain amino acid aminotransferase: JV59_39160.
- Butanoyl-CoA <=> Crotonoyl-CoA. Butanoyl-CoA + NAD+ <=> Crotonoyl-CoA + NADH + H+ (R01171, EC 1.3.1.44). Catalysed by enoyl-[acyl-carrier protein] reductase / trans-2-enoyl-CoA reductase (NAD+): JV59_19360, JV59_28775.
- alpha-D-Glucose <=> beta-D-Glucose (R01602, EC 5.1.3.3). Catalysed by aldose 1-epimerase: galM (JV59_36225).
- Apo-[acyl-carrier protein] <=> Acyl-carrier protein. CoA + Apo-[acyl-carrier protein] <=> Adenosine 3',5'-bisphosphate + Acyl-carrier protein (R01625, EC 2.7.8.7). Catalysed by enterobactin synthetase component D / holo-[acyl-carrier protein] synthase: JV59_16890, JV59_30585.
- (S)-3-Hydroxybutanoyl-CoA <=> Acetoacetyl-CoA. (S)-3-Hydroxybutanoyl-CoA + NAD+ <=> Acetoacetyl-CoA + NADH + H+ (R01975, EC 1.1.1.35). Catalysed by 3-hydroxyacyl-CoA dehydrogenase / enoyl-CoA hydratase / 3-hydroxybutyryl-CoA epimerase: fadJ (JV59_34865); 3-hydroxyacyl-CoA dehydrogenase / enoyl-CoA hydratase / 3-hydroxybutyryl-CoA epimerase / enoyl-CoA isomerase: fadB (JV59_39385).
- N-Acetylornithine <=> N-Acetyl-L-glutamate 5-semialdehyde. N-Acetylornithine + 2-Oxoglutarate <=> N-Acetyl-L-glutamate 5-semialdehyde + L-Glutamate (R02283, EC 2.6.1.11). Catalysed by acetylornithine/N-succinyldiaminopimelate aminotransferase: JV59_38015.
- (S)-3-Hydroxybutanoyl-CoA <=> Crotonoyl-CoA. (S)-3-Hydroxybutanoyl-CoA <=> Crotonoyl-CoA + H2O (R03026, EC 4.2.1.17). Catalysed by 3-hydroxyacyl-CoA dehydrogenase / enoyl-CoA hydratase / 3-hydroxybutyryl-CoA epimerase: fadJ; 3-hydroxyacyl-CoA dehydrogenase / enoyl-CoA hydratase / 3-hydroxybutyryl-CoA epimerase / enoyl-CoA isomerase: fadB.
- Links (S)-2-Methylbutanoyl-CoA and CoA. (S)-2-Methylbutanoyl-CoA + Enzyme N6-(dihydrolipoyl)lysine <=> CoA + [Dihydrolipoyllysine-residue (2-methylpropanoyl)transferase] S-(2-methylbutanoyl)dihydrolipoyllysine (R03174, EC 2.3.1.168). Catalysed by 2-oxoisovalerate dehydrogenase E2 component (dihydrolipoyl transacylase): JV59_18485.
- 5'-Phosphoribosylglycinamide <=> 5'-Phosphoribosyl-N-formylglycinamide. 10-Formyltetrahydrofolate + 5'-Phosphoribosylglycinamide <=> Tetrahydrofolate + 5'-Phosphoribosyl-N-formylglycinamide (R04325, EC 2.1.2.2). Catalysed by phosphoribosylglycinamide formyltransferase 1: purN (JV59_35655).
- Aminoimidazole ribotide <=> 5-Carboxyamino-1-(5-phospho-D-ribosyl)imidazole. ATP + Aminoimidazole ribotide + HCO3- <=> ADP + Orthophosphate + 5-Carboxyamino-1-(5-phospho-D-ribosyl)imidazole (R07404, EC 6.3.4.18). Catalysed by 5-(carboxyamino)imidazole ribonucleotide synthase: JV59_39050.
- 1-(5'-Phosphoribosyl)-5-amino-4-imidazolecarboxamide <=> 1-(5'-Phosphoribosyl)-5-formamido-4-imidazolecarboxamide. 10-Formyltetrahydrofolate + 1-(5'-Phosphoribosyl)-5-amino-4-imidazolecarboxamide <=> Tetrahydrofolate + 1-(5'-Phosphoribosyl)-5-formamido-4-imidazolecarboxamide (R04560, EC 2.1.2.3). Catalysed by phosphoribosylaminoimidazolecarboxamide formyltransferase / IMP cyclohydrolase: purH.
- (2S,3S)-3-Hydroxy-2-methylbutanoyl-CoA <=> 2-Methylacetoacetyl-CoA. (2S,3S)-3-Hydroxy-2-methylbutanoyl-CoA + NAD+ <=> 2-Methylacetoacetyl-CoA + NADH + H+ (R04203, EC 1.1.1.35). Catalysed by 3-hydroxyacyl-CoA dehydrogenase / enoyl-CoA hydratase / 3-hydroxybutyryl-CoA epimerase: fadJ; 3-hydroxyacyl-CoA dehydrogenase / enoyl-CoA hydratase / 3-hydroxybutyryl-CoA epimerase / enoyl-CoA isomerase: fadB.
- (2S,3S)-3-Hydroxy-2-methylbutanoyl-CoA <=> 2-Methylbut-2-enoyl-CoA. (2S,3S)-3-Hydroxy-2-methylbutanoyl-CoA <=> 2-Methylbut-2-enoyl-CoA + H2O (R04204, EC 4.2.1.17). Catalysed by 3-hydroxyacyl-CoA dehydrogenase / enoyl-CoA hydratase / 3-hydroxybutyryl-CoA epimerase: fadJ; 3-hydroxyacyl-CoA dehydrogenase / enoyl-CoA hydratase / 3-hydroxybutyryl-CoA epimerase / enoyl-CoA isomerase: fadB.
- 2-Octaprenyl-6-methoxy-1,4-benzoquinone <=> 2-Octaprenyl-3-methyl-6-methoxy-1,4-benzoquinone. 2-Octaprenyl-6-methoxy-1,4-benzoquinone + S-Adenosyl-L-methionine <=> 2-Octaprenyl-3-methyl-6-methoxy-1,4-benzoquinone + S-Adenosyl-L-homocysteine (R04990). Catalysed by demethylmenaquinone methyltransferase / 2-methoxy-6-polyprenyl-1,4-benzoquinol methylase: ubiE.
- Sucrose <=> D-Fructose. Sucrose + H2O <=> D-Fructose + D-Glucose (R00801, EC 3.2.1.20). Catalysed by alpha-glucosidase: JV59_16790.
- (S)-3-Methyl-2-oxopentanoic acid + Enzyme N6-(lipoyl)lysine <=> [Dihydrolipoyllysine-residue (2-methylpropanoyl)transferase] S-(2-methylbutanoyl)dihydrolipoyllysine + CO2 (R04225, EC 1.2.4.4). Catalysed by 2-oxoisovalerate dehydrogenase E1 component subunit alpha: JV59_18495; 2-oxoisovalerate dehydrogenase E1 component subunit beta: JV59_18490.
- Enzyme N6-(dihydrolipoyl)lysine + NAD+ <=> Enzyme N6-(lipoyl)lysine + NADH + H+ (R07618, EC 1.8.1.4). Catalysed by dihydrolipoyl dehydrogenase: JV59_00040, JV59_01485.
- Sinigrin-6-phosphate + H2O <=> Allyl isothiocyanate + Sulfate + D-Glucose 6-phosphate (R13792, EC 3.2.1.86). Catalysed by 6-phospho-beta-glucosidase: JV59_23335.

## Other genes on the map
- JV59_21505: acyltransferase [K12251; EC 3.5.1.53]

## Modules complete in this genome
- Valine/isoleucine biosynthesis, pyruvate => valine / 2-oxobutanoate => isoleucine (M00019)
- Shikimate pathway, phosphoenolpyruvate + erythrose-4P => chorismate (M00022)
- Phenylalanine biosynthesis, chorismate => phenylpyruvate => phenylalanine (M00024)
- Riboflavin biosynthesis, plants and bacteria, GTP => riboflavin/FMN/FAD (M00125)
- Histidine biosynthesis, PRPP => histidine (M00026)
- Glyoxylate cycle (M00012)
- Menaquinone biosynthesis, chorismate (+ polyprenyl-PP) => menaquinol (M00116)
- Ubiquinone biosynthesis, prokaryotes, chorismate (+ polyprenyl-PP) => ubiquinol (M00117)
- Heme biosynthesis, plants and bacteria, glutamate => heme (M00121)
- Leucine biosynthesis, 2-oxoisovalerate => 2-oxoisocaproate (M00432)

## Related pathways
- Glycolysis / Gluconeogenesis; Citrate cycle (TCA cycle); Pentose phosphate pathway; Ascorbate and aldarate metabolism; Ubiquinone and other terpenoid-quinone biosynthesis; Arginine biosynthesis; Purine metabolism; Alanine, aspartate and glutamate metabolism; Glycine, serine and threonine metabolism; Monobactam biosynthesis; Cysteine and methionine metabolism; Valine, leucine and isoleucine degradation; Valine, leucine and isoleucine biosynthesis; Lysine biosynthesis; Penicillin and cephalosporin biosynthesis; Carbapenem biosynthesis; Histidine metabolism; Tryptophan metabolism; Phenylalanine, tyrosine and tryptophan biosynthesis; Novobiocin biosynthesis; Phosphonate and phosphinate metabolism; Cyanoamino acid metabolism; Starch and sucrose metabolism; Streptomycin biosynthesis; Glycerophospholipid metabolism; alpha-Linolenic acid metabolism; Glyoxylate and dicarboxylate metabolism; Butanoate metabolism; Riboflavin metabolism; Pantothenate and CoA biosynthesis; Porphyrin metabolism; Terpenoid backbone biosynthesis; Biosynthesis of various other secondary metabolites; Biosynthesis of various plant secondary metabolites; Biosynthesis of siderophore group nonribosomal peptides
